output_orthofinder_from_CFT073 (PaulineGHG/aucomana): L-isoleucine biosynthesis I (from threonine)
Organism: an organism or community that the file does not name
5 reactions and 14 genes.

1. 2-aceto-2-hydroxy-butyrate synthase
   H+ + pyruvate + 2-oxobutanoate → (S)-2-aceto-2-hydroxybutanoate + CO2  (cytosol)
   Genes: (LF82_1109) or (LF82_1107) or (LF82_1102) or (LF82_1108) or (LF82_1110) or (LF82_1106)

2. Ketol-acid reductoisomerase
   H+ + (S)-2-aceto-2-hydroxybutanoate + NADPH → (R)-2,3-dihydroxy-3-methylpentanoate + NADP+  (cytosol)
   Genes: LF82_1103

3. 2,3-Dihydroxy-3-methylvalerate dehydratase
   (R)-2,3-dihydroxy-3-methylpentanoate → H2O + (3S)-3-methyl-2-oxopentanoate  (cytosol)
   Genes: LF82_1104

4. Branched-chain amino acid aminotransferase
   L-isoleucine + 2-oxoglutarate ⇌ L-glutamate + (3S)-3-methyl-2-oxopentanoate  (cytosol)
   Genes: LF82_1105

5. L-serine dehydratase 1
   L-threonine → (2Z)-2-aminobut-2-enoate + H2O + H+  (cytosol)
   Genes: (LF82_1101) or (LF82_2231) or (LF82_2095) or (LF82_2094) or (LF82_2236)

Genes: LF82_1103, LF82_1109, LF82_1107, LF82_1102, LF82_1108, LF82_1110, LF82_1106, LF82_1105, LF82_1104, LF82_1101, LF82_2231, LF82_2095, LF82_2094, LF82_2236